# Cardiolipin Biosynthesis CL(a-13:0/i-22:0/a-15:0/a-13:0) (SMP0048515, PW049422)

Organism: Homo sapiens
Category: Disease

## Description
Cardiolipin (CL) is an important component of the inner mitochondrial membrane where it constitutes about 20% of the total lipid composition. It is essential for the optimal function of numerous enzymes that are involved in mitochondrial energy metabolism. (Wikipedia) Cardiolipin biosynthesis occurs mainly in the mitochondria, but there also exists an alternative synthesis route for CDP-diacylglycerol that takes place in the endoplasmic reticulum. This second route may supplement this pathway. All membrane-localized enzymes are coloured dark green in the image. First, dihydroxyacetone phosphate (or glycerone phosphate) from glycolysis is used by the cytosolic enzyme glycerol-3-phosphate dehydrogenase [NAD(+)] to synthesize sn-glycerol 3-phosphate. Second, the mitochondrial outer membrane enzyme glycerol-3-phosphate acyltransferase esterifies an acyl-group to the sn-1 position of sn-glycerol 3-phosphate to form 1-acyl-sn-glycerol 3-phosphate (lysophosphatidic acid or LPA). Third, the enzyme 1-acyl-sn-glycerol-3-phosphate acyltransferase converts LPA into phosphatidic acid (PA or 1,2-diacyl-sn-glycerol 3-phosphate) by esterifying an acyl-group to the sn-2 position of the glycerol backbone. PA is then transferred to the inner mitochondrial membrane to continue cardiolipin synthesis. Fourth, magnesium-dependent phosphatidate cytidylyltransferase catalyzes the conversion of PA into CDP-diacylglycerol. Fifth, CDP-diacylglycerol--glycerol-3-phosphate 3-phosphatidyltransferase synthesizes phosphatidylglycerophosphate (PGP). Sixth, phosphatidylglycerophosphatase and protein-tyrosine phosphatase dephosphorylates PGP to form phosphatidylglycerol (PG). Last, cardiolipin synthase catalyzes the synthesis of cardiolipin by transferring a phosphatidyl group from a second CDP-diacylglycerol to PG. It requires a divalent metal cation cofactor. Newly synthesized cardiolipins undergo remodeling, a process carried out by the enzyme tafazzin. A mutated tafazzin gene disrupts this post-synthetic remodeling and causes Barth syndrome (BTHS), an X-linked human disease (PMID: 16973164). BTHS patients seem to lack acyl specificity and consequently, many potential cardiolipin species can exist (PMID: 16226238).

## Reactions
1. NADH + Dihydroxyacetone phosphate + Hydrogen Ion => NAD + Glycerol 3-phosphate; catalysed by Glycerol-3-phosphate dehydrogenase [NAD(+)], cytoplasmic (GPD1)
2. Anteisotridecanoyl-CoA + Glycerol 3-phosphate => Coenzyme A + LPA(a-13:0/0:0); catalysed by Glycerol-3-phosphate acyltransferase 1, mitochondrial (GPAM)
3. LPA(a-13:0/0:0) + Isodocosanoyl-CoA => Coenzyme A + PA(a-13:0/i-22:0); catalysed by 1-acyl-sn-glycerol-3-phosphate acyltransferase epsilon (AGPAT5)
4. Cytidine triphosphate + PA(a-13:0/i-22:0) => CDP-DG(a-13:0/i-22:0) + Pyrophosphate; catalysed by Phosphatidate cytidylyltransferase 2 (CDS2); EC 2.7.7.41
5. CDP-DG(a-13:0/i-22:0) + Glycerol 3-phosphate => PGP(a-13:0/i-22:0) + Cytidine monophosphate; catalysed by CDP-diacylglycerol--glycerol-3-phosphate 3-phosphatidyltransferase, mitochondrial (PGS1); EC 2.7.8.5
6. PGP(a-13:0/i-22:0) + Water => PG(a-13:0/i-22:0) + Phosphate; catalysed by Phosphatidylglycerophosphatase and protein-tyrosine phosphatase 1 (PTPMT1)
7. PG(a-13:0/i-22:0) + CDP-DG(a-15:0/a-13:0) => Cytidine monophosphate + CL(a-13:0/i-22:0/a-15:0/a-13:0); catalysed by Cardiolipin synthase (CRLS1)

## Linked pathways
Glycolysis via Dihydroxyacetone phosphate

## Proteins
Phosphatidate cytidylyltransferase 2 (CDS2, O95674); Cardiolipin synthase (CRLS1, Q9UJA2); CDP-diacylglycerol--glycerol-3-phosphate 3-phosphatidyltransferase, mitochondrial (PGS1, Q32NB8); Glycerol-3-phosphate acyltransferase 1, mitochondrial (GPAM, Q9HCL2); Glycerol-3-phosphate dehydrogenase [NAD(+)], cytoplasmic (GPD1, P21695); Phosphatidylglycerophosphatase and protein-tyrosine phosphatase 1 (PTPMT1, Q8WUK0); 1-acyl-sn-glycerol-3-phosphate acyltransferase epsilon (AGPAT5, Q9NUQ2)

## Metabolites
Anteisotridecanoyl-CoA; CDP-DG(a-13:0/i-22:0); CDP-DG(a-15:0/a-13:0); CL(a-13:0/i-22:0/a-15:0/a-13:0); Coenzyme A; Cytidine monophosphate; Cytidine triphosphate; Dihydroxyacetone phosphate; Glycerol 3-phosphate; Hydrogen Ion; Isodocosanoyl-CoA; LPA(a-13:0/0:0); NAD; NADH; PA(a-13:0/i-22:0); PG(a-13:0/i-22:0); PGP(a-13:0/i-22:0); Phosphate; Pyrophosphate; Water

## References
PMID 16678169, PMID 21173190, PMID 22409430, PMID 18238778, PMID 16460752, PMID 24549054, PMID 7772607, PMID 14702039, PMID 17974005